allOutput (diCenzo-GC/S_meliloti_pSymA_swapping): Starch and sucrose metabolism
Organism: an organism or community that the file does not name
10 reactions and 7 genes.
The model file names no subsystems; reactions are grouped by the subsystem or pathway that their identifiers have in BiGG, VMH, KEGG or MetaCyc, so a group may be only a fragment of its pathway.

- H2O + CELB <-> 2 beta-D-Glucose in the cytosol. cellobiose glucohydrolase (EC 3.2.1.21), encoded by smc03160 or smc03160.
- H2O + Gentiobiose <-> 2 beta-D-Glucose in the cytosol. gentiobiose glucohydrolase (EC 3.2.1.21), encoded by smc03160 or smc03160.
- H2O + Salicin <-> beta-D-Glucose + SALC in the cytosol. salicin glucohydrolase (EC 3.2.1.21), encoded by smc03160 or smc03160.
- H2O + Maltose -> 2 D-Glucose in the cytosol. alpha D Glucoside glucohydrolase maltose (EC 3.2.1.20), encoded by (smc01532 or smc03064) or (smc01532 or smc03064).
- H2O + Sucrose -> D-Glucose + D-Fructose in the cytosol. alpha D Glucoside glucohydrolase sucrose (EC 3.2.1.20), encoded by (smc01532 or smc03064) or (smc01532 or smc03064).
- ATP + Glucose-1-phosphate <-> PPi + ADPglucose in the cytosol. ATP:alpha-D-glucose-1-phosphate adenyltransferase (EC 2.7.7.27), encoded by smc03923 or (smc03923).
- Glucose-1-phosphate + CTP <-> PPi + CDP-glucose in the cytosol. CTP:D-glucose-1-phosphate cytidylyltransferase (EC 2.7.7.33), encoded by Annotation_Ak83.CDS.9962.
- H+ + UDPglucuronate <-> CO2 + UDP-xylose in the cytosol. UDP-D-glucuronate carboxy-lyase (EC 4.1.1.35), encoded by Annotation_Ak83.CDS.9207.
- Maltose <-> TRHL in the cytosol. Maltose alpha-D-glucosylmutase (EC 5.4.99.16), encoded by Annotation_Ak83.CDS.9549.
- H2O + Trehalose 6-phosphate -> H+ + Phosphate + TRHL in the cytosol. Trehalose-6-phosphate phosphohydrolase (EC 3.1.3.12), encoded by unknown gene.